One subsystem of bin39.fa_assembly.RAST.mdl (vicru93/Community-scale-metabolic-modelling-in-AD), a genome-scale metabolic model of an organism or community that the file does not name: 68 reactions and 9 genes.
The model file names no subsystems; reactions are grouped by the subsystem or pathway that their identifiers have in BiGG, VMH, KEGG or MetaCyc, so a group may be only a fragment of its pathway.

1. Lysophospholipase L1 (2-acylglycerophosphoethanolamine, n-C16:1) (periplasm), EC 3.1.1.5
   H2O + 1-Acyl-sn-glycero-3-phosphoethanolamine hexadec-9-enoyl <=> H+ + Glycerophosphoethanolamine + hexadecenoate  (cytosol)
   Genes: bin39.fa_assembly.RAST.CDS.422

2. Lysophospholipase L2 (2-acylglycerophosphoethanolamine, n-C12:0), EC 3.1.1.5
   H2O + 2-Acyl-sn-glycero-3-phosphoethanolamine dodecanoyl <=> H+ + Glycerophosphoethanolamine + ddca  (cytosol)
   Genes: bin39.fa_assembly.RAST.CDS.422

3. Lysophospholipase L1 (2-acylglycerophosphoethanolamine, n-C18:1) (periplasm), EC 3.1.1.5
   H2O + L-2-Lysophosphatidylethanolamine <=> H+ + Glycerophosphoethanolamine + octadecenoate  (cytosol)
   Genes: bin39.fa_assembly.RAST.CDS.422

4. Lysophospholipase L2 (2-acylglycerophosphoethanolamine, n-C16:0), EC 3.1.1.5
   H2O + 2-Acyl-sn-glycero-3-phosphoethanolamine (n-C16:0) <=> H+ + Palmitate + Glycerophosphoethanolamine  (cytosol)
   Genes: bin39.fa_assembly.RAST.CDS.422

5. Lysophospholipase L1 (2-acylglycerophosphotidate, n-C16:0) (periplasm), EC 3.1.1.5
   H2O + 1-hexadecanoyl-sn-glycerol 3-phosphate <=> 2 H+ + Glycerol-3-phosphate + Palmitate  (cytosol)
   Genes: bin39.fa_assembly.RAST.CDS.422

6. Lysophospholipase L2 (2-acylglycerophosphotidate, n-C12:0), EC 3.1.1.5
   H2O + 2-dodecanoyl-sn-glycerol 3-phosphate <=> 2 H+ + Glycerol-3-phosphate + ddca  (cytosol)
   Genes: bin39.fa_assembly.RAST.CDS.422

7. Lysophospholipase L1 (2-acylglycerophosphotidate, n-C12:0) (periplasm), EC 3.1.1.5
   H2O + 1-dodecanoyl-sn-glycerol 3-phosphate <=> H+ + Glycerol-3-phosphate + ddca  (cytosol)
   Genes: bin39.fa_assembly.RAST.CDS.422

8. Lysophospholipase L2 (2-acylglycerophosphotidate, n-C18:1), EC 3.1.1.5
   H2O + 2-octadec-11-enoyl-sn-glycerol 3-phosphate <=> 2 H+ + Glycerol-3-phosphate + octadecenoate  (cytosol)
   Genes: bin39.fa_assembly.RAST.CDS.422

9. Lysophospholipase L1 (2-acylglycerophosphotidate, n-C18:1) (periplasm), EC 3.1.1.5
   H2O + 1-octadec-11-enoyl-sn-glycerol 3-phosphate <=> 2 H+ + Glycerol-3-phosphate + octadecenoate  (cytosol)
   Genes: bin39.fa_assembly.RAST.CDS.422

10. Lysophospholipase L2 (2-acylglycerophosphotidate, n-C18:0), EC 3.1.1.5
   H2O + 2-octadecanoyl-sn-glycerol 3-phosphate <=> 2 H+ + Glycerol-3-phosphate + ocdca  (cytosol)
   Genes: bin39.fa_assembly.RAST.CDS.422

11. Lysophospholipase L1 (2-acylglycerophosphotidate, n-C18:0) (periplasm), EC 3.1.1.5
   H2O + 1-octadecanoyl-sn-glycerol 3-phosphate <=> H+ + Glycerol-3-phosphate + ocdca  (cytosol)
   Genes: bin39.fa_assembly.RAST.CDS.422

12. Lysophospholipase L2 (2-acylglycerophosphotidate, n-C16:1), EC 3.1.1.5
   H2O + 2-hexadec-9-enoyl-sn-glycerol 3-phosphate <=> 2 H+ + Glycerol-3-phosphate + hexadecenoate  (cytosol)
   Genes: bin39.fa_assembly.RAST.CDS.422

13. glycerol-3-phosphate acyltransferase (C12:0), EC 2.3.1.15
   Glycerol-3-phosphate + Dodecanoyl-ACP => ACP + 1-dodecanoyl-sn-glycerol 3-phosphate  (cytosol)
   Genes: bin39.fa_assembly.RAST.CDS.1926 and bin39.fa_assembly.RAST.CDS.1926_mRNA

14. Lysophospholipase L2 (2-acylglycerophosphotidate, n-C16:0), EC 3.1.1.5
   H2O + 2-hexadecanoyl-sn-glycerol 3-phosphate <=> 2 H+ + Glycerol-3-phosphate + Palmitate  (cytosol)
   Genes: bin39.fa_assembly.RAST.CDS.422

15. Lysophospholipase L2 (2-acylglycerophosphotidate, n-C14:0), EC 3.1.1.5
   H2O + 2-tetradecanoyl-sn-glycerol 3-phosphate <=> 2 H+ + Glycerol-3-phosphate + Myristic acid  (cytosol)
   Genes: bin39.fa_assembly.RAST.CDS.422

16. Glycerophosphodiester phosphodiesterase (Glycerophosphoserine), EC 3.1.4.46
   H2O + Glycerophosphoserine <=> L-Serine + H+ + Glycerol-3-phosphate  (cytosol)
   Genes: bin39.fa_assembly.RAST.CDS.2564_mRNA and bin39.fa_assembly.RAST.CDS.2564

17. Phosphatidylserine syntase (n-C18:0), EC 2.7.8.8
   L-Serine + CDP-1,2-dioctadecanoylglycerol => CMP + 2 H+ + phosphatidylserine dioctadecanoyl  (cytosol)

18. Phosphatidylserine decarboxylase (n-C18:0), EC 4.1.1.65
   phosphatidylserine dioctadecanoyl + 2 H+ => CO2 + phosphatidylethanolamine dioctadecanoyl  (cytosol)

19. glycerol-3-phosphate acyltransferase (C14:1), EC 2.3.1.15
   2 H+ + Glycerol-3-phosphate + Tetradecenoyl-ACP => ACP + 1-tetradec-7-enoyl-sn-glycerol 3-phosphate  (cytosol)
   Genes: bin39.fa_assembly.RAST.CDS.1926 and bin39.fa_assembly.RAST.CDS.1926_mRNA

20. Lysophospholipase L1 (2-acylglycerophosphotidate, n-C14:1) (periplasm), EC 3.1.1.5
   H2O + 1-tetradec-7-enoyl-sn-glycerol 3-phosphate => 2 H+ + Glycerol-3-phosphate + tetradecenoate  (cytosol)
   Genes: bin39.fa_assembly.RAST.CDS.422

21. glycerol-3-phosphate acyltransferase (C16:0), EC 2.3.1.15
   2 H+ + Glycerol-3-phosphate + Palmitoyl-ACP => ACP + 1-hexadecanoyl-sn-glycerol 3-phosphate  (cytosol)
   Genes: bin39.fa_assembly.RAST.CDS.1926 and bin39.fa_assembly.RAST.CDS.1926_mRNA

22. Lysophospholipase L1 (2-acylglycerophosphotidate, n-C16:1) (periplasm), EC 3.1.1.5
   H2O + 1-hexadec-9-enoyl-sn-glycerol 3-phosphate <=> 2 H+ + Glycerol-3-phosphate + hexadecenoate  (cytosol)
   Genes: bin39.fa_assembly.RAST.CDS.422

23. Lysophospholipase L1 (2-acylglycerophosphotidate, n-C14:0) (periplasm), EC 3.1.1.5
   H2O + 1-tetradecanoyl-sn-glycerol 3-phosphate <=> H+ + Glycerol-3-phosphate + Myristic acid  (cytosol)
   Genes: bin39.fa_assembly.RAST.CDS.422

24. Phosphatidylglycerol synthase (n-C18:0), EC 2.7.8.5
   Glycerol-3-phosphate + CDP-1,2-dioctadecanoylglycerol => CMP + Phosphatidylglycerophosphate dioctadecanoyl  (cytosol)

25. phosphatidylglycerol phosphate phosphatase (n-C18:0), EC 3.1.3.27
   Phosphatidylglycerophosphate dioctadecanoyl + H2O => Phosphate + H+ + Phosphatidylglycerol dioctadecanoyl  (cytosol)

26. Lysophospholipase L2 (2-acylglycerophosphoethanolamine, n-C14:0), EC 3.1.1.5
   H2O + 2-Acyl-sn-glycero-3-phosphoethanolamine tetradecanoyl <=> H+ + Glycerophosphoethanolamine + Myristic acid  (cytosol)
   Genes: bin39.fa_assembly.RAST.CDS.422

27. Lysophospholipase L2 (2-acylglycerophosphoethanolamine, n-C18:1), EC 3.1.1.5
   H2O + 2-Acyl-sn-glycero-3-phosphoethanolamine octadec-11-enoyl <=> H+ + Glycerophosphoethanolamine + octadecenoate  (cytosol)
   Genes: bin39.fa_assembly.RAST.CDS.422

28. Lysophospholipase L2 (2-acylglycerophosphoethanolamine, n-C18:0), EC 3.1.1.5
   H2O + 2-Acyl-sn-glycero-3-phosphoethanolamine (n-C18:0) <=> H+ + Glycerophosphoethanolamine + ocdca  (cytosol)
   Genes: bin39.fa_assembly.RAST.CDS.422

29. Lysophospholipase L1 (2-acylglycerophosphoethanolamine, n-C14:0) (periplasm), EC 3.1.1.5
   H2O + 1-Acyl-sn-glycero-3-phosphoethanolamine tetradecanoyl <=> H+ + Glycerophosphoethanolamine + Myristic acid  (cytosol)
   Genes: bin39.fa_assembly.RAST.CDS.422

30. Lysophospholipase L1 (2-acylglycerophosphoethanolamine, n-C12:0) (periplasm), EC 3.1.1.5
   H2O + 1-Acyl-sn-glycero-3-phosphoethanolamine dodecanoyl <=> H+ + Glycerophosphoethanolamine + ddca  (cytosol)
   Genes: bin39.fa_assembly.RAST.CDS.422

31. sn-Glycero-3-phosphoethanolamine glycerophosphohydrolase, EC 3.1.4.46, 3.1.4.2
   H2O + Glycerophosphoethanolamine => H+ + Glycerol-3-phosphate + Aminoethanol  (cytosol)
   Genes: bin39.fa_assembly.RAST.CDS.2564_mRNA and bin39.fa_assembly.RAST.CDS.2564

32. Lysophospholipase L1 (2-acylglycerophosphoethanolamine, n-C16:0) (periplasm), EC 3.1.1.5
   H2O + 1-Acyl-sn-glycero-3-phosphoethanolamine hexadecanoyl <=> H+ + Palmitate + Glycerophosphoethanolamine  (cytosol)
   Genes: bin39.fa_assembly.RAST.CDS.422

33. Lysophospholipase L1 (2-acylglycerophosphoglycerol, n-C16:0) (periplasm), EC 3.1.1.5
   H2O + 1-Acyl-sn-glycero-3-phosphoglycerol hexadecanoyl <=> H+ + Palmitate + Glycerophosphoglycerol  (cytosol)
   Genes: bin39.fa_assembly.RAST.CDS.422

34. Lysophospholipase L2 (2-acylglycerophosphoglycerol, n-C16:0), EC 3.1.1.5
   H2O + 2-Acyl-sn-glycero-3-phosphoglycerol hexadecanoyl <=> H+ + Palmitate + Glycerophosphoglycerol  (cytosol)
   Genes: bin39.fa_assembly.RAST.CDS.422

35. Glycerophosphodiester phosphodiesterase (Glycerophosphoglycerol), EC 3.1.4.46
   H2O + Glycerophosphoglycerol => H+ + Glycerol-3-phosphate + Glycerol  (cytosol)
   Genes: bin39.fa_assembly.RAST.CDS.2564_mRNA and bin39.fa_assembly.RAST.CDS.2564

36. Lysophospholipase L1 (2-acylglycerophosphoglycerol, n-C16:1) (periplasm), EC 3.1.1.5
   H2O + 1-Acyl-sn-glycero-3-phosphoglycerol hexadec-9-enoyl <=> H+ + Glycerophosphoglycerol + hexadecenoate  (cytosol)
   Genes: bin39.fa_assembly.RAST.CDS.422

37. Lysophospholipase L2 (2-acylglycerophosphoglycerol, n-C12:0), EC 3.1.1.5
   H2O + 2-Acyl-sn-glycero-3-phosphoglycerol dodecanoyl <=> H+ + ddca + Glycerophosphoglycerol  (cytosol)
   Genes: bin39.fa_assembly.RAST.CDS.422

38. Lysophospholipase L1 (2-acylglycerophosphoglycerol, n-C12:0) (periplasm), EC 3.1.1.5
   H2O + 1-Acyl-sn-glycero-3-phosphoglycerol dodecanoyl <=> H+ + ddca + Glycerophosphoglycerol  (cytosol)
   Genes: bin39.fa_assembly.RAST.CDS.422

39. Lysophospholipase L1 (2-acylglycerophosphoglycerol, n-C18:0) (periplasm), EC 3.1.1.5
   H2O + 1-Acyl-sn-glycero-3-phosphoglycerol octadecanoyl <=> H+ + ocdca + Glycerophosphoglycerol  (cytosol)
   Genes: bin39.fa_assembly.RAST.CDS.422

40. Lysophospholipase L2 (2-acylglycerophosphoglycerol, n-C18:0), EC 3.1.1.5
   H2O + 2-Acyl-sn-glycero-3-phosphoglycerol octadecanoyl <=> H+ + ocdca + Glycerophosphoglycerol  (cytosol)
   Genes: bin39.fa_assembly.RAST.CDS.422

41. Lysophospholipase L1 (2-acylglycerophosphoglycerol, n-C14:1) (periplasm), EC 3.1.1.5
   H2O + 1-Acyl-sn-glycero-3-phosphoglycerol tetradec-7-enoyl <=> H+ + Glycerophosphoglycerol + tetradecenoate  (cytosol)
   Genes: bin39.fa_assembly.RAST.CDS.422

42. Lysophospholipase L2 (2-acylglycerophosphoglycerol, n-C14:0), EC 3.1.1.5
   H2O + 2-Acyl-sn-glycero-3-phosphoglycerol tetradecanoyl <=> H+ + Glycerophosphoglycerol + Myristic acid  (cytosol)
   Genes: bin39.fa_assembly.RAST.CDS.422

43. Lysophospholipase L2 (2-acylglycerophosphoglycerol, n-C18:1), EC 3.1.1.5
   H2O + 2-Acyl-sn-glycero-3-phosphoglycerol octadec-11-enoyl <=> H+ + Glycerophosphoglycerol + octadecenoate  (cytosol)
   Genes: bin39.fa_assembly.RAST.CDS.422

44. Lysophospholipase L1 (2-acylglycerophosphoglycerol, n-C14:0) (periplasm), EC 3.1.1.5
   H2O + 1-Acyl-sn-glycero-3-phosphoglycerol tetradecanoyl <=> H+ + Glycerophosphoglycerol + Myristic acid  (cytosol)
   Genes: bin39.fa_assembly.RAST.CDS.422

45. Lysophospholipase L1 (2-acylglycerophosphoglycerol, n-C18:1) (periplasm), EC 3.1.1.5
   H2O + 1-Acyl-sn-glycero-3-phosphoglycerol octadec-11-enoyl <=> H+ + Glycerophosphoglycerol + octadecenoate  (cytosol)
   Genes: bin39.fa_assembly.RAST.CDS.422

46. Lysophospholipase L2 (2-acylglycerophosphoglycerol, n-C16:1), EC 3.1.1.5
   H2O + 2-Acyl-sn-glycero-3-phosphoglycerol hexadec-9-enoyl <=> H+ + Glycerophosphoglycerol + hexadecenoate  (cytosol)
   Genes: bin39.fa_assembly.RAST.CDS.422

47. Lysophospholipase L2 (2-acylglycerophosphoethanolamine, n-C16:1), EC 3.1.1.5
   H2O + 2-Acyl-sn-glycero-3-phosphoethanolamine hexadec-9-enoyl <=> H+ + Glycerophosphoethanolamine + hexadecenoate  (cytosol)
   Genes: bin39.fa_assembly.RAST.CDS.422

48. Lysophospholipase L1 (2-acylglycerophosphoethanolamine, n-C14:1) (periplasm), EC 3.1.1.5
   H2O + 1-Acyl-sn-glycero-3-phosphoethanolamine tetradec-7-enoyl <=> H+ + Glycerophosphoethanolamine + tetradecenoate  (cytosol)
   Genes: bin39.fa_assembly.RAST.CDS.422

49. diacylglycerol kinase (n-C14:1), EC 2.7.1.107
   ATP + 1,2-Diacyl-sn-glycerol ditetradec-7-enoyl => ADP + 1,2-ditetradec-7-enoyl-sn-glycerol 3-phosphate  (cytosol)
   Genes: bin39.fa_assembly.RAST.CDS.3016_mRNA and bin39.fa_assembly.RAST.CDS.3016

50. CDP-diacylglycerol synthetase (n-C14:1), EC 2.7.7.41
   CTP + 1,2-ditetradec-7-enoyl-sn-glycerol 3-phosphate => PPi + H+ + CDP-1,2-ditetradec-7-enoylglycerol  (cytosol)
   Genes: bin39.fa_assembly.RAST.CDS.1556_mRNA and bin39.fa_assembly.RAST.CDS.1556

51. sn-Glycero-3-phosphocholine glycerophosphohydrolase, EC 3.1.4.46, 3.1.4.2
   H2O + Glycerophosphocholine => H+ + Glycerol-3-phosphate + Choline  (cytosol)
   Genes: bin39.fa_assembly.RAST.CDS.2564_mRNA and bin39.fa_assembly.RAST.CDS.2564

52. diacylglycerol kinase (n-C18:1), EC 2.7.1.107
   ATP + 1,2-Diacyl-sn-glycerol dioctadec-11-enoyl <=> ADP + 1,2-dioctadec-11-enoyl-sn-glycerol 3-phosphate  (cytosol)
   Genes: bin39.fa_assembly.RAST.CDS.3016_mRNA and bin39.fa_assembly.RAST.CDS.3016

53. CDP-diacylglycerol synthetase (n-C18:1), EC 2.7.7.41
   CTP + 1,2-dioctadec-11-enoyl-sn-glycerol 3-phosphate => PPi + H+ + CDP-1,2-dioctadec-11-enoylglycerol  (cytosol)
   Genes: bin39.fa_assembly.RAST.CDS.1556_mRNA and bin39.fa_assembly.RAST.CDS.1556

54. diacylglycerol kinase (n-C16:0), EC 2.7.1.107
   ATP + 1,2-Diacyl-sn-glycerol dihexadecanoyl => ADP + 1,2-dihexadecanoyl-sn-glycerol 3-phosphate  (cytosol)
   Genes: bin39.fa_assembly.RAST.CDS.3016_mRNA and bin39.fa_assembly.RAST.CDS.3016

55. CDP-diacylglycerol synthetase (n-C16:0), EC 2.7.7.41
   CTP + 1,2-dihexadecanoyl-sn-glycerol 3-phosphate => PPi + H+ + CDP-1,2-dihexadecanoylglycerol  (cytosol)
   Genes: bin39.fa_assembly.RAST.CDS.1556_mRNA and bin39.fa_assembly.RAST.CDS.1556

56. Lysophospholipase L2 (2-acylglycerophosphoglycerol, n-C14:1), EC 3.1.1.5
   H2O + 2-Acyl-sn-glycero-3-phosphoglycerol tetradec-7-enoyl => H+ + Glycerophosphoglycerol + tetradecenoate  (cytosol)
   Genes: bin39.fa_assembly.RAST.CDS.422

57. diacylglycerol kinase (n-C18:0), EC 2.7.1.107
   ATP + 1,2-Diacyl-sn-glycerol dioctadecanoyl => ADP + 1,2-dioctadecanoyl-sn-glycerol 3-phosphate  (cytosol)
   Genes: bin39.fa_assembly.RAST.CDS.3016_mRNA and bin39.fa_assembly.RAST.CDS.3016

58. CDP-diacylglycerol synthetase (n-C18:0), EC 2.7.7.41
   CTP + 1,2-dioctadecanoyl-sn-glycerol 3-phosphate => PPi + H+ + CDP-1,2-dioctadecanoylglycerol  (cytosol)
   Genes: bin39.fa_assembly.RAST.CDS.1556_mRNA and bin39.fa_assembly.RAST.CDS.1556

59. Lysophospholipase L2 (2-acylglycerophosphoethanolamine, n-C14:1), EC 3.1.1.5
   H2O + 2-Acyl-sn-glycero-3-phosphoethanolamine tetradec-7-enoyl => H+ + Glycerophosphoethanolamine + tetradecenoate  (cytosol)
   Genes: bin39.fa_assembly.RAST.CDS.422

60. Lysophospholipase L1 (2-acylglycerophosphoethanolamine, n-C18:0) (periplasm), EC 3.1.1.5
   H2O + H+ + L-2-Lysophosphatidylethanolamine => Glycerophosphoethanolamine + ocdca  (cytosol)
   Genes: bin39.fa_assembly.RAST.CDS.422

61. Lysophospholipase L2 (2-acylglycerophosphotidate, n-C14:1), EC 3.1.1.5
   H2O + 2-tetradec-7-enoyl-sn-glycerol 3-phosphate => 2 H+ + Glycerol-3-phosphate + tetradecenoate  (cytosol)
   Genes: bin39.fa_assembly.RAST.CDS.422

62. diacylglycerol kinase (n-C12:0), EC 2.7.1.107
   ATP + 1,2-Diacyl-sn-glycerol didodecanoyl => ADP + 1,2-didodecanoyl-sn-glycerol 3-phosphate  (cytosol)
   Genes: bin39.fa_assembly.RAST.CDS.3016_mRNA and bin39.fa_assembly.RAST.CDS.3016

63. CDP-diacylglycerol synthetase (n-C12:0), EC 2.7.7.41
   CTP + 1,2-didodecanoyl-sn-glycerol 3-phosphate => PPi + H+ + CDP-1,2-didodecanoylglycerol  (cytosol)
   Genes: bin39.fa_assembly.RAST.CDS.1556_mRNA and bin39.fa_assembly.RAST.CDS.1556

64. diacylglycerol kinase (n-C14:0), EC 2.7.1.107
   ATP + 1,2-Diacyl-sn-glycerol ditetradecanoyl => ADP + 1,2-ditetradecanoyl-sn-glycerol 3-phosphate  (cytosol)
   Genes: bin39.fa_assembly.RAST.CDS.3016_mRNA and bin39.fa_assembly.RAST.CDS.3016

65. CDP-diacylglycerol synthetase (n-C14:0), EC 2.7.7.41
   CTP + 1,2-ditetradecanoyl-sn-glycerol 3-phosphate => PPi + H+ + CDP-1,2-ditetradecanoylglycerol  (cytosol)
   Genes: bin39.fa_assembly.RAST.CDS.1556_mRNA and bin39.fa_assembly.RAST.CDS.1556

66. diacylglycerol kinase (n-C16:1), EC 2.7.1.107
   ATP + 1,2-Diacyl-sn-glycerol dihexadec-9-enoyl => ADP + 1,2-dihexadec-9-enoyl-sn-glycerol 3-phosphate  (cytosol)
   Genes: bin39.fa_assembly.RAST.CDS.3016_mRNA and bin39.fa_assembly.RAST.CDS.3016

67. CDP-diacylglycerol synthetase (n-C16:1), EC 2.7.7.41
   CTP + 1,2-dihexadec-9-enoyl-sn-glycerol 3-phosphate => PPi + H+ + CDP-1,2-dihexadec-9-enoylglycerol  (cytosol)
   Genes: bin39.fa_assembly.RAST.CDS.1556_mRNA and bin39.fa_assembly.RAST.CDS.1556

68. 1-octadecanoyl-sn-glycerol 3-phosphate O-acyltransferase (n-C18:0), EC 2.3.1.51
   2 H+ + Octadecanoyl-ACP + 1-octadecanoyl-sn-glycerol 3-phosphate => ACP + 1,2-dioctadecanoyl-sn-glycerol 3-phosphate  (cytosol)

Genes: bin39.fa_assembly.RAST.CDS.422, bin39.fa_assembly.RAST.CDS.3016_mRNA, bin39.fa_assembly.RAST.CDS.3016, bin39.fa_assembly.RAST.CDS.1556_mRNA, bin39.fa_assembly.RAST.CDS.1556, bin39.fa_assembly.RAST.CDS.2564_mRNA, bin39.fa_assembly.RAST.CDS.2564, bin39.fa_assembly.RAST.CDS.1926, bin39.fa_assembly.RAST.CDS.1926_mRNA

Subsystem: Glycerophospholipid metabolism